Sulfur cycle - Christiangramia salexigens
KEGG pathway grl01320
Organism: Christiangramia salexigens (Prokaryotes > Bacteria > Bacteroidota > Christiangramia)
Genes are placed on KEGG's reference pathway by orthology. The organism may not use every step.
Class: Pathway map

Assimilatory sulfate reduction, sulfate => H2S (module M00176, partly present)
1. Sulfate => Adenylyl sulfate. ATP + Sulfate <=> Diphosphate + Adenylyl sulfate (R00529, EC 2.7.7.4). Catalysed by sulfate adenylyltransferase subunit 1: LPB144_07610; sulfate adenylyltransferase subunit 2: LPB144_07615.
2. Adenylyl sulfate => 3'-Phosphoadenylyl sulfate. Reaction R00509. No gene is listed for this step.
3. 3'-Phosphoadenylyl sulfate => Sulfite. Thioredoxin + 3'-Phosphoadenylyl sulfate <=> Thioredoxin disulfide + Sulfite + Adenosine 3',5'-bisphosphate (R02021, EC 1.8.4.8). Catalysed by phosphoadenosine phosphosulfate reductase: LPB144_07620.
4. Sulfite => Hydrogen sulfide. Hydrogen sulfide + 6 Oxidized ferredoxin + 3 H2O <=> Sulfite + 6 Reduced ferredoxin + 6 H+ (R00859, EC 1.8.7.1). Catalysed by sulfite reductase (ferredoxin): LPB144_07605.
